1807500.0 (lanl/friendlyNets): Glycine, serine and threonine metabolism
Organism: Branchiibius sp. NY16-3462-2
26 reactions and 29 genes.
The model file names no subsystems; reactions are grouped by the subsystem or pathway that their identifiers have in BiGG, VMH, KEGG or MetaCyc, so a group may be only a fragment of its pathway.

1. ATP:L-aspartate 4-phosphotransferase, EC 2.7.2.4
   ATP + L-Aspartate <=> 4-Phospho-L-aspartate + ADP  (cytosol)
   Genes: KYH43574.1

2. L-Aspartate-4-semialdehyde:NADP+ oxidoreductase (phosphorylating), EC 1.2.1.11
   NADPH + H+ + 4-Phospho-L-aspartate => NADP + Phosphate + L-Aspartate4-semialdehyde  (cytosol)
   Genes: KYH43575.1

3. L-Homoserine:NAD+ oxidoreductase, EC 1.1.1.3
   L-Homoserine + NAD <=> NADH + H+ + L-Aspartate4-semialdehyde  (cytosol)
   Genes: KYH45838.1

4. L-Homoserine:NADP+ oxidoreductase, EC 1.1.1.3
   NADP + L-Homoserine <=> NADPH + H+ + L-Aspartate4-semialdehyde  (cytosol)
   Genes: KYH45838.1

5. ATP:(R)-glycerate 3-phosphotransferase, EC 2.7.1.31
   Glycerate + ATP => 3-Phosphoglycerate + ADP + H+  (cytosol)
   Genes: KYH45588.1

6. 3-Phospho-D-glycerate:NAD+ 2-oxidoreductase, EC 1.1.1.95
   NAD + 3-Phosphoglycerate <=> 3-Phosphonooxypyruvate + NADH + H+  (cytosol)
   Genes: KYH43929.1 or KYH45776.1

7. 3-Phosphoserine:2-oxoglutarate aminotransferase, EC 2.6.1.52
   2-Oxoglutarate + phosphoserine <=> L-Glutamate + 3-Phosphonooxypyruvate  (cytosol)
   Genes: KYH44638.1

8. Aminoacetone:oxygen oxidoreductase(deaminating)(flavin-containing), EC 1.4.3.21, 1.4.3.4
   Aminoacetone + H2O + O2 => 2-Oxopropanal + NH3 + H2O2  (cytosol)
   Genes: KYH45448.1

9. ATP:L-homoserine O-phosphotransferase, EC 2.7.1.39
   ATP + L-Homoserine => O-Phospho-L-homoserine + ADP + H+  (cytosol)
   Genes: KYH45837.1

10. O-phospho-L-homoserine phosphate-lyase (adding water;L-threonine-forming), EC 4.2.3.1, 4.2.99.2
   H2O + O-Phospho-L-homoserine => Phosphate + L-Threonine  (cytosol)
   Genes: KYH46331.1

11. L-threonine ammonia-lyase (2-oxobutanoate-forming), EC 4.3.1.19
   L-Threonine => 2-Oxobutyrate + NH3  (cytosol)
   Genes: KYH42956.1

12. L-Threonine:NAD+ oxidoreductase, EC 1.1.1.103
   NAD + L-Threonine <=> L-2-Amino-acetoacetate + NADH + H+  (cytosol)
   Genes: KYH45534.1

13. L-threonine acetaldehyde-lyase (glycine-forming), EC 4.1.2.5
   L-Threonine <=> Glycine + Acetaldehyde  (cytosol)
   Genes: KYH44831.1

14. 5,10-Methylenetetrahydrofolate:glycine hydroxymethyltransferase, EC 2.1.2.1
   H2O + Glycine + 5-10-Methylenetetrahydrofolate <=> Tetrahydrofolate + L-Serine  (cytosol)
   Genes: KYH45828.1

15. L-serine ammonia-lyase, EC 4.2.1.13, 4.3.1.17, 4.3.1.19
   L-Serine => Pyruvate + NH3  (cytosol)
   Genes: KYH42956.1 or (KYH43185.1 and KYH43185.1)

16. L-serine hydro-lyase [adding 1-C-(indol-3-yl)glycerol 3-phosphate; L-tryptophan and glyceraldehyde-3-phosphate-forming], EC 4.2.1.20
   L-Serine + Indoleglycerol phosphate => H2O + L-Tryptophan + Glyceraldehyde3-phosphate  (cytosol)
   Genes: KYH44326.1 and KYH44327.1

17. L-serine hydro-lyase (adding homocysteine; L-cystathionine-forming), EC 4.2.1.22
   L-Serine + Homocysteine <=> (2R)-2-azaniumyl-4-{[(2R)-2-azaniumyl-2-carboxylatoethyl]sulfanyl}butanoate + H2O  (cytosol)
   Genes: KYH45709.1

18. S-aminomethyldihydrolipoylprotein:(6S)-tetrahydrofolate aminomethyltransferase (ammonia-forming), EC 2.1.2.10
   Tetrahydrofolate + S-Aminomethyldihydrolipoylprotein => NH3 + 5-10-Methylenetetrahydrofolate + Dihydrolipolprotein  (cytosol)
   Genes: KYH44553.1 and KYH44007.1

19. dihydrolipoylprotein:NAD+ oxidoreductase, EC 1.8.1.4
   Dihydrolipolprotein + NAD <=> Lipoylprotein + NADH + H+  (cytosol)
   Genes: KYH43633.1

20. glycine:lipoylprotein oxidoreductase (decarboxylating and acceptor-aminomethylating), EC 1.4.4.2
   Glycine + H+ + Lipoylprotein => S-Aminomethyldihydrolipoylprotein + CO2  (cytosol)
   Genes: KYH44549.1

21. L-Allothreonine acetaldehyde-lyase, EC 4.1.2.48, 4.1.2.49, 4.1.2.5
   L-Allothreonine <=> Glycine + Acetaldehyde  (cytosol)
   Genes: KYH44831.1

22. Acetyl-CoA:glycine C-acetyltransferase, EC 2.3.1.29
   Acetyl-CoA + Glycine => CoA + L-2-Amino-acetoacetate  (cytosol)
   Genes: KYH45535.1

23. Succinyl-CoA:glycine C-succinyl-transferase(decarboxylating), EC 2.3.1.37
   Glycine + H+ + Succinyl-CoA => CoA + CO2 + 5-Aminolevulinate  (cytosol)

24. O-phospho-L-serine phosphohydrolase, EC 3.1.3.3
   phosphoserine + H2O => Phosphate + L-Serine  (cytosol)
   Genes: KYH44420.1

25. L-cystathionine cysteine-lyase (deaminating; 2-oxobutanoate-forming), EC 4.4.1.1
   H2O + Cystathionine => NH3 + L-Cysteine + 2-Oxobutyrate  (cytosol)
   Genes: KYH45366.1

26. choline dehydrogenase, EC 1.1.1.1
   NAD + Choline <=> Betaine aldehyde + NADH + H+  (cytosol)
   Genes: KYH44284.1 or KYH46377.1 or KYH46109.1 or KYH43750.1